target_model_Cluster22_nrps (kaist-sbml/gem): Nitrogen Metabolism
Organism: an organism or community that the file does not name
5 reactions and 19 genes.

1. allantoinase (ALLTN), EC 3.5.2.5
   H2O + Allantoin => Allantoate + H+  (cytoplasm)
   Genes: SAP1_RS10545 or SAP1_RS10310 or SAP1_RS35375

2. allantoicase (ALLTAH)
   H2O + Allantoate => (-)-Ureidoglycolate + Urea  (cytoplasm)
   Genes: SAP1_RS10540

3. nitric oxide dioxygenase (NODOx), EC 1.14.12.17
   2 Nitric oxide + Nicotinamide adenine dinucleotide - reduced + 2 O2 => 2 Nitrate + H+ + Nicotinamide adenine dinucleotide  (cytoplasm)
   Genes: SAP1_RS30755

4. Nitrate reductase (menaquinol-9) (NO3R2)
   2 H+ [cytoplasm] + Nitrate [cytoplasm] + Menaquinol 9 [cytoplasm] => H2O [cytoplasm] + Nitrite [cytoplasm] + 2 H+ [extracellular] + Menaquinone 9 [cytoplasm]
   Genes: (SCO0216 and SCO0217 and SCO0218 and SCO0219) or (SCO4947 and SCO4948 and SCO4949 and SCO4950) or (SCO6532 and SCO6533 and SCO6534 and SCO6535) or SAP1_RS09705 or SAP1_RS12220

5. nitric oxide dioxygenase (NODOy), EC 1.14.12.17
   2 Nitric oxide + Nicotinamide adenine dinucleotide phosphate - reduced + 2 O2 => Nicotinamide adenine dinucleotide phosphate + 2 Nitrate + H+  (cytoplasm)
   Genes: SAP1_RS30755